Pathway: Biosynthesis of amino acids - Mycobacterium vicinigordonae
KEGG pathway mgor01230
Organism: Mycobacterium vicinigordonae (Prokaryotes > Bacteria > Actinomycetota > Mycobacterium)
Genes are placed on KEGG's reference pathway by orthology. The organism may not use every step.
Class: Pathway map

This map presents a modular architecture of the biosynthesis pathways of twenty amino acids, which may be viewed as consisting of the core part and its extensions. The core part is the KEGG module for conversion of three-carbon compounds from glyceraldehyde-3P to pyruvate, together with the pathways around serine and glycine. This KEGG module is the most conserved one in the KEGG MODULE database and is found in almost all the completely sequenced genomes. The extensions are the pathways containing the reaction modules RM001, RM033, RM032, and RM002 for biosynthesis of branched-chain amino acids (left) and basic amino acids (bottom), and the pathways for biosynthesis of histidine and aromatic amino acids (top right). It is interesting to note that the so-called essential amino acids that cannot be synthesized in human and other organisms generally appear in these extensions. Furthermore, the bottom extension of basic amino acids appears to be most divergent containing multiple pathways for lysine biosynthesis and multiple gene sets for arginine biosynthesis.

Valine/isoleucine biosynthesis, pyruvate => valine / 2-oxobutanoate => isoleucine (module M00019, complete in this genome)
Step 1: Pyruvate => (S)-2-Acetolactate. (S)-2-Acetolactate + CO2 <=> 2 Pyruvate (R00226, EC 2.2.1.6). Catalysed by acetolactate synthase I/II/III large subunit: H0P51_02780, H0P51_09385, H0P51_25445; acetolactate synthase I/III small subunit: ilvN (H0P51_09390).
Step 2: (S)-2-Acetolactate <=> 3-Hydroxy-3-methyl-2-oxobutanoic acid (R05071, EC 1.1.1.86). Catalysed by ketol-acid reductoisomerase: ilvC (H0P51_09395).
Step 3: 3-Hydroxy-3-methyl-2-oxobutanoic acid => (R)-2,3-Dihydroxy-3-methylbutanoate. (R)-2,3-Dihydroxy-3-methylbutanoate + NADP+ <=> 3-Hydroxy-3-methyl-2-oxobutanoic acid + NADPH + H+ (R04440, EC 1.1.1.86). Catalysed by ketol-acid reductoisomerase: ilvC.
* Alternative to steps 2-3: (S)-2-Acetolactate => (R)-2,3-Dihydroxy-3-methylbutanoate. (R)-2,3-Dihydroxy-3-methylbutanoate + NADP+ <=> (S)-2-Acetolactate + NADPH + H+ (R04439, EC 1.1.1.86). Catalysed by ketol-acid reductoisomerase: ilvC.
Step 4: (R)-2,3-Dihydroxy-3-methylbutanoate => 3-Methyl-2-oxobutanoic acid. (R)-2,3-Dihydroxy-3-methylbutanoate <=> 3-Methyl-2-oxobutanoic acid + H2O (R04441, EC 4.2.1.9). Catalysed by dihydroxy-acid dehydratase: ilvD (H0P51_02395).
Step 5: 3-Methyl-2-oxobutanoic acid <=> L-Valine. L-Valine + 2-Oxoglutarate <=> 3-Methyl-2-oxobutanoic acid + L-Glutamate (R01214, EC 2.6.1.42). Catalysed by branched-chain amino acid aminotransferase: H0P51_17070.
Step 6: New starting compound: 2-Oxobutanoate => (S)-2-Aceto-2-hydroxybutanoate. Pyruvate + 2-Oxobutanoate <=> (S)-2-Aceto-2-hydroxybutanoate + CO2 (R08648, EC 2.2.1.6). Catalysed by acetolactate synthase I/II/III large subunit: H0P51_02780, H0P51_09385, H0P51_25445; acetolactate synthase I/III small subunit: ilvN.
Step 7: (S)-2-Aceto-2-hydroxybutanoate <=> (R)-3-Hydroxy-3-methyl-2-oxopentanoate (R05069, EC 1.1.1.86). Catalysed by ketol-acid reductoisomerase: ilvC.
Step 8: (R)-3-Hydroxy-3-methyl-2-oxopentanoate => (R)-2,3-Dihydroxy-3-methylpentanoate. (R)-2,3-Dihydroxy-3-methylpentanoate + NADP+ <=> (R)-3-Hydroxy-3-methyl-2-oxopentanoate + NADPH + H+ (R05068, EC 1.1.1.86). Catalysed by ketol-acid reductoisomerase: ilvC.
Step 9: (R)-2,3-Dihydroxy-3-methylpentanoate => (S)-3-Methyl-2-oxopentanoic acid. (R)-2,3-Dihydroxy-3-methylpentanoate <=> (S)-3-Methyl-2-oxopentanoic acid + H2O (R05070, EC 4.2.1.9). Catalysed by dihydroxy-acid dehydratase: ilvD.
Step 10: (S)-3-Methyl-2-oxopentanoic acid <=> L-Isoleucine. L-Isoleucine + 2-Oxoglutarate <=> (S)-3-Methyl-2-oxopentanoic acid + L-Glutamate (R02199, EC 2.6.1.42). Catalysed by branched-chain amino acid aminotransferase: H0P51_17070.

Lysine biosynthesis, succinyl-DAP pathway, aspartate => lysine (module M00016, complete in this genome)
Step 1: L-Aspartate => 4-Phospho-L-aspartate. ATP + L-Aspartate <=> ADP + 4-Phospho-L-aspartate (R00480, EC 2.7.2.4). Catalysed by aspartate kinase: H0P51_26715.
Step 2: 4-Phospho-L-aspartate => L-Aspartate 4-semialdehyde. L-Aspartate 4-semialdehyde + Orthophosphate + NADP+ <=> 4-Phospho-L-aspartate + NADPH + H+ (R02291, EC 1.2.1.11). Catalysed by aspartate-semialdehyde dehydrogenase: H0P51_26710.
Step 3: L-Aspartate 4-semialdehyde => (2S,4S)-4-Hydroxy-2,3,4,5-tetrahydrodipicolinate. L-Aspartate 4-semialdehyde + Pyruvate <=> (2S,4S)-4-Hydroxy-2,3,4,5-tetrahydrodipicolinate + H2O (R10147, EC 4.3.3.7). Catalysed by 4-hydroxy-tetrahydrodipicolinate synthase: dapA (H0P51_10855), H0P51_11675, H0P51_20105.
Step 4: (2S,4S)-4-Hydroxy-2,3,4,5-tetrahydrodipicolinate => 2,3,4,5-Tetrahydrodipicolinate. 2,3,4,5-Tetrahydrodipicolinate + NAD+ + H2O <=> (2S,4S)-4-Hydroxy-2,3,4,5-tetrahydrodipicolinate + NADH + H+ (R04198, EC 1.17.1.8). Catalysed by 4-hydroxy-tetrahydrodipicolinate reductase: H0P51_07830, H0P51_10745. Alternatively: 2,3,4,5-Tetrahydrodipicolinate + NADP+ + H2O <=> (2S,4S)-4-Hydroxy-2,3,4,5-tetrahydrodipicolinate + NADPH + H+ (R04199, EC 1.17.1.8). Catalysed by 4-hydroxy-tetrahydrodipicolinate reductase: H0P51_07830, H0P51_10745.
Step 5: 2,3,4,5-Tetrahydrodipicolinate => N-Succinyl-2-L-amino-6-oxoheptanedioate. Succinyl-CoA + 2,3,4,5-Tetrahydrodipicolinate + H2O <=> CoA + N-Succinyl-2-L-amino-6-oxoheptanedioate (R04365, EC 2.3.1.117). Catalysed by 2,3,4,5-tetrahydropyridine-2,6-dicarboxylate N-succinyltransferase: dapD (H0P51_21430).
Step 6: N-Succinyl-2-L-amino-6-oxoheptanedioate => N-Succinyl-LL-2,6-diaminoheptanedioate. N-Succinyl-LL-2,6-diaminoheptanedioate + 2-Oxoglutarate <=> N-Succinyl-2-L-amino-6-oxoheptanedioate + L-Glutamate (R04475, EC 2.6.1.17). Catalysed by acetylornithine/N-succinyldiaminopimelate aminotransferase: H0P51_13325; N-succinyldiaminopimelate aminotransferase: H0P51_23970.
Step 7: N-Succinyl-LL-2,6-diaminoheptanedioate => LL-2,6-Diaminoheptanedioate. N-Succinyl-LL-2,6-diaminoheptanedioate + H2O <=> Succinate + LL-2,6-Diaminoheptanedioate (R02734, EC 3.5.1.18). Catalysed by succinyl-diaminopimelate desuccinylase: H0P51_21425.
Step 8: LL-2,6-Diaminoheptanedioate <=> meso-2,6-Diaminoheptanedioate (R02735, EC 5.1.1.7). Catalysed by diaminopimelate epimerase: H0P51_10980.
Step 9: meso-2,6-Diaminoheptanedioate => L-Lysine. meso-2,6-Diaminoheptanedioate <=> L-Lysine + CO2 (R00451, EC 4.1.1.20). Catalysed by diaminopimelate decarboxylase: lysA (H0P51_20505), H0P51_22825.

Methionine biosynthesis, aspartate => homoserine => methionine (module M00017, complete in this genome)
Step 1: L-Aspartate => 4-Phospho-L-aspartate. Reaction R00480 (H0P51_26715), as in step 1 of module M00016.
Step 2: 4-Phospho-L-aspartate => L-Aspartate 4-semialdehyde. Reaction R02291 (H0P51_26710), as in step 2 of module M00016.
Step 3: L-Aspartate 4-semialdehyde => L-Homoserine. L-Homoserine + NAD+ <=> L-Aspartate 4-semialdehyde + NADH + H+ (R01773, EC 1.1.1.3). Catalysed by homoserine dehydrogenase: H0P51_20500. Alternatively: L-Homoserine + NADP+ <=> L-Aspartate 4-semialdehyde + NADPH + H+ (R01775, EC 1.1.1.3). Catalysed by homoserine dehydrogenase: H0P51_20500.
Step 4: L-Homoserine => O-Succinyl-L-homoserine. Succinyl-CoA + L-Homoserine <=> CoA + O-Succinyl-L-homoserine (R01777, EC 2.3.1.46). Catalysed by homoserine O-acetyltransferase/O-succinyltransferase: H0P51_05875.
Step 5: O-Succinyl-L-homoserine => L-Cystathionine. O-Succinyl-L-homoserine + L-Cysteine <=> L-Cystathionine + Succinate (R03260, EC 2.5.1.48). Catalysed by cystathionine gamma-synthase: H0P51_22365.
Step 6: From the product of step 3: L-Homoserine => O-Phospho-L-homoserine. ATP + L-Homoserine <=> ADP + O-Phospho-L-homoserine (R01771, EC 2.7.1.39). Catalysed by homoserine kinase: H0P51_20490.
Step 7: O-Phospho-L-homoserine => L-Cystathionine. Reaction R13363. No gene is listed for this step.
Step 8: L-Cystathionine => L-Homocysteine. L-Cystathionine + H2O <=> L-Homocysteine + Ammonia + Pyruvate (R01286, EC 4.4.1.13). Catalysed by cysteine-S-conjugate beta-lyase: H0P51_17675.
Step 9: L-Homocysteine => L-Methionine. 5-Methyltetrahydrofolate + L-Homocysteine <=> Tetrahydrofolate + L-Methionine (R00946, EC 2.1.1.13). Catalysed by 5-methyltetrahydrofolate--homocysteine methyltransferase: metH (H0P51_16590). Alternatively: 5-Methyltetrahydropteroyltri-L-glutamate + L-Homocysteine <=> Tetrahydropteroyltri-L-glutamate + L-Methionine (R04405, EC 2.1.1.14). Catalysed by 5-methyltetrahydropteroyltriglutamate--homocysteine methyltransferase: metE (H0P51_22040).

Histidine biosynthesis, PRPP => histidine (module M00026, complete in this genome)
Step 1: 5-Phospho-alpha-D-ribose 1-diphosphate => 1-(5-Phospho-D-ribosyl)-ATP. 1-(5-Phospho-D-ribosyl)-ATP + Diphosphate <=> ATP + 5-Phospho-alpha-D-ribose 1-diphosphate (R01071, EC 2.4.2.17). Catalysed by ATP phosphoribosyltransferase: H0P51_16580.
Step 2: 1-(5-Phospho-D-ribosyl)-ATP => Phosphoribosyl-AMP. 1-(5-Phospho-D-ribosyl)-ATP + H2O <=> Phosphoribosyl-AMP + Diphosphate (R04035, EC 3.6.1.31). Catalysed by phosphoribosyl-ATP pyrophosphohydrolase: H0P51_16585.
Step 3: Phosphoribosyl-AMP => 5-(5-Phospho-D-ribosylaminoformimino)-1-(5-phosphoribosyl)-imidazole-4-carboxamide. Phosphoribosyl-AMP + H2O <=> 5-(5-Phospho-D-ribosylaminoformimino)-1-(5-phosphoribosyl)-imidazole-4-carboxamide (R04037, EC 3.5.4.19). Catalysed by phosphoribosyl-AMP cyclohydrolase: hisI (H0P51_13010).
Step 4: 5-(5-Phospho-D-ribosylaminoformimino)-1-(5-phosphoribosyl)-imidazole-4-carboxamide <=> N-(5'-Phospho-D-1'-ribulosylformimino)-5-amino-1-(5''-phospho-D-ribosyl)-4-imidazolecarboxamide (R04640, EC 5.3.1.16). Catalysed by phosphoribosyl isomerase A: priA (H0P51_12995).
Step 5: N-(5'-Phospho-D-1'-ribulosylformimino)-5-amino-1-(5''-phospho-D-ribosyl)-4-imidazolecarboxamide => D-erythro-1-(Imidazol-4-yl)glycerol 3-phosphate. N-(5'-Phospho-D-1'-ribulosylformimino)-5-amino-1-(5''-phospho-D-ribosyl)-4-imidazolecarboxamide + L-Glutamine <=> D-erythro-1-(Imidazol-4-yl)glycerol 3-phosphate + 1-(5'-Phosphoribosyl)-5-amino-4-imidazolecarboxamide + L-Glutamate (R04558, EC 4.3.2.10). Catalysed by imidazole glycerol-phosphate synthase subunit HisF: hisF (H0P51_13005); imidazole glycerol-phosphate synthase subunit HisH: hisH (H0P51_12990).
Step 6: D-erythro-1-(Imidazol-4-yl)glycerol 3-phosphate => 3-(Imidazol-4-yl)-2-oxopropyl phosphate. D-erythro-1-(Imidazol-4-yl)glycerol 3-phosphate <=> 3-(Imidazol-4-yl)-2-oxopropyl phosphate + H2O (R03457, EC 4.2.1.19). Catalysed by imidazoleglycerol-phosphate dehydratase: hisB (H0P51_12985).
Step 7: 3-(Imidazol-4-yl)-2-oxopropyl phosphate => L-Histidinol phosphate. L-Histidinol phosphate + 2-Oxoglutarate <=> 3-(Imidazol-4-yl)-2-oxopropyl phosphate + L-Glutamate (R03243, EC 2.6.1.9). Catalysed by histidinol-phosphate aminotransferase: H0P51_03590, H0P51_12980, H0P51_17215, H0P51_27235.
Step 8: L-Histidinol phosphate => L-Histidinol. L-Histidinol phosphate + H2O <=> L-Histidinol + Orthophosphate (R03013, EC 3.1.3.15). Catalysed by histidinol-phosphatase: hisN (H0P51_07440).
Step 9: L-Histidinol => L-Histidinal. L-Histidinol + NAD+ <=> L-Histidinal + NADH + H+ (R03012, EC 1.1.1.23). Catalysed by histidinol dehydrogenase: hisD (H0P51_12975).
Step 10: L-Histidinal => L-Histidine. L-Histidinal + H2O + NAD+ <=> L-Histidine + NADH + H+ (R01163, EC 1.1.1.23). Catalysed by histidinol dehydrogenase: hisD.

Glycolysis, core module involving three-carbon compounds (module M00002, complete in this genome)
Step 1: Glycerone phosphate <=> D-Glyceraldehyde 3-phosphate. D-Glyceraldehyde 3-phosphate <=> Glycerone phosphate (R01015, EC 5.3.1.1). Catalysed by triosephosphate isomerase (TIM): H0P51_12170.
Step 2: D-Glyceraldehyde 3-phosphate <=> 3-Phospho-D-glyceroyl phosphate. D-Glyceraldehyde 3-phosphate + Orthophosphate + NAD+ <=> 3-Phospho-D-glyceroyl phosphate + NADH + H+ (R01061, EC 1.2.1.12). Catalysed by glyceraldehyde 3-phosphate dehydrogenase (phosphorylating): gap (H0P51_12160).
Step 3: 3-Phospho-D-glyceroyl phosphate <=> 3-Phospho-D-glycerate. ATP + 3-Phospho-D-glycerate <=> ADP + 3-Phospho-D-glyceroyl phosphate (R01512, EC 2.7.2.3). Catalysed by phosphoglycerate kinase: H0P51_12165.
Step 4: 3-Phospho-D-glycerate <=> 2-Phospho-D-glycerate. 2-Phospho-D-glycerate <=> 3-Phospho-D-glycerate (R01518, EC 5.4.2.11). Catalysed by 2,3-bisphosphoglycerate-dependent phosphoglycerate mutase: H0P51_04145.
Step 5: 2-Phospho-D-glycerate <=> Phosphoenolpyruvate. 2-Phospho-D-glycerate <=> Phosphoenolpyruvate + H2O (R00658, EC 4.2.1.11). Catalysed by enolase 1/2/3: eno (H0P51_15780), eno (H0P51_22805).
Step 6: Phosphoenolpyruvate => Pyruvate. ATP + Pyruvate <=> ADP + Phosphoenolpyruvate (R00200, EC 2.7.1.40). Catalysed by pyruvate kinase: pyk (H0P51_13065).

Ornithine biosynthesis, glutamate => ornithine (module M00028, complete in this genome)
Step 1: L-Glutamate => N-Acetyl-L-glutamate. Acetyl-CoA + L-Glutamate <=> CoA + N-Acetyl-L-glutamate (R00259, EC 2.3.1.1). Catalysed by amino-acid N-acetyltransferase: H0P51_10885; glutamate N-acetyltransferase / amino-acid N-acetyltransferase: argJ (H0P51_13315); N-acetylglutamate synthase: H0P51_03805.
Step 2: N-Acetyl-L-glutamate => N-Acetyl-L-glutamate 5-phosphate. ATP + N-Acetyl-L-glutamate <=> ADP + N-Acetyl-L-glutamate 5-phosphate (R02649, EC 2.7.2.8). Catalysed by acetylglutamate kinase: argB (H0P51_13320).
Step 3: N-Acetyl-L-glutamate 5-phosphate => N-Acetyl-L-glutamate 5-semialdehyde. N-Acetyl-L-glutamate 5-semialdehyde + Orthophosphate + NADP+ <=> N-Acetyl-L-glutamate 5-phosphate + NADPH + H+ (R03443, EC 1.2.1.38). Catalysed by N-acetyl-gamma-glutamyl-phosphate reductase: H0P51_13310.
Step 4: N-Acetyl-L-glutamate 5-semialdehyde => N-Acetylornithine. N-Acetylornithine + 2-Oxoglutarate <=> N-Acetyl-L-glutamate 5-semialdehyde + L-Glutamate (R02283, EC 2.6.1.11). Catalysed by acetylornithine/N-succinyldiaminopimelate aminotransferase: H0P51_13325.
Step 5: N-Acetylornithine => L-Ornithine. N-Acetylornithine + L-Glutamate <=> L-Ornithine + N-Acetyl-L-glutamate (R02282, EC 2.3.1.35). Catalysed by glutamate N-acetyltransferase / amino-acid N-acetyltransferase: argJ.

Pentose phosphate pathway, non-oxidative phase, fructose-6P => ribose-5P (module M00007, complete in this genome)
Step 1: D-Fructose 6-phosphate + D-Glyceraldehyde 3-phosphate <=> D-Erythrose 4-phosphate + D-Xylulose 5-phosphate (R01067, EC 2.2.1.1). Catalysed by transketolase: H0P51_12240.
Step 2: D-Erythrose 4-phosphate + D-Fructose 6-phosphate <=> Sedoheptulose 7-phosphate + D-Glyceraldehyde 3-phosphate. Sedoheptulose 7-phosphate + D-Glyceraldehyde 3-phosphate <=> D-Erythrose 4-phosphate + D-Fructose 6-phosphate (R08575, EC 2.2.1.2). Catalysed by transaldolase: tal (H0P51_12235).
Step 3: Sedoheptulose 7-phosphate + D-Glyceraldehyde 3-phosphate <=> D-Ribose 5-phosphate + D-Xylulose 5-phosphate (R01641, EC 2.2.1.1). Catalysed by transketolase: H0P51_12240.
Step 4: D-Xylulose 5-phosphate <=> D-Ribulose 5-phosphate. D-Ribulose 5-phosphate <=> D-Xylulose 5-phosphate (R01529, EC 5.1.3.1). Catalysed by ribulose-phosphate 3-epimerase: rpe (H0P51_12050).
Step 5: D-Ribulose 5-phosphate <=> D-Ribose 5-phosphate. D-Ribose 5-phosphate <=> D-Ribulose 5-phosphate (R01056, EC 5.3.1.6). Catalysed by ribose 5-phosphate isomerase B: H0P51_19165.

Serine biosynthesis, glycerate-3P => serine (module M00020, complete in this genome)
Step 1: 3-Phospho-D-glycerate <=> 3-Phosphonooxypyruvate. 3-Phospho-D-glycerate + NAD+ <=> 3-Phosphonooxypyruvate + NADH + H+ (R01513, EC 1.1.1.95). Catalysed by D-3-phosphoglycerate dehydrogenase / 2-oxoglutarate reductase: H0P51_05315, H0P51_08320, H0P51_09410.
Step 2: 3-Phosphonooxypyruvate <=> O-Phospho-L-serine. O-Phospho-L-serine + 2-Oxoglutarate <=> 3-Phosphonooxypyruvate + L-Glutamate (R04173, EC 2.6.1.52). Catalysed by phosphoserine aminotransferase: H0P51_23815.
Step 3: O-Phospho-L-serine => L-Serine. O-Phospho-L-serine + H2O <=> L-Serine + Orthophosphate (R00582, EC 3.1.3.3). Catalysed by phosphoserine phosphatase: serB (H0P51_09025).

Citrate cycle, first carbon oxidation, oxaloacetate => 2-oxoglutarate (module M00010, complete in this genome)
Step 1: Oxaloacetate + Acetyl-CoA => Citrate. Citrate + CoA <=> Acetyl-CoA + H2O + Oxaloacetate (R00351, EC 2.3.3.1, 2.3.3.5). Catalysed by citrate synthase: H0P51_23770, H0P51_23795; 2-methylcitrate synthase: H0P51_22085.
Step 2: Citrate => Isocitrate. Citrate <=> cis-Aconitate + H2O (R01325, EC 4.2.1.3). Catalysed by aconitate hydratase A / 2-methylisocitrate dehydratase: acnA (H0P51_12370). Then: Isocitrate <=> cis-Aconitate + H2O (R01900, EC 4.2.1.3). Catalysed by aconitate hydratase A / 2-methylisocitrate dehydratase: acnA. Alternatively: Citrate <=> Isocitrate (R01324, EC 4.2.1.3). Catalysed by aconitate hydratase A / 2-methylisocitrate dehydratase: acnA.
Step 3: Isocitrate => 2-Oxoglutarate. Isocitrate + NADP+ <=> Oxalosuccinate + NADPH + H+ (R01899, EC 1.1.1.42). Catalysed by isocitrate dehydrogenase: H0P51_01150. Then: Oxalosuccinate <=> 2-Oxoglutarate + CO2 (R00268, EC 1.1.1.42). Catalysed by isocitrate dehydrogenase: H0P51_01150. Alternatively: Isocitrate + NADP+ <=> 2-Oxoglutarate + CO2 + NADPH + H+ (R00267, EC 1.1.1.42). Catalysed by isocitrate dehydrogenase: H0P51_01150.

Proline biosynthesis, glutamate => proline (module M00015, complete in this genome)
Step 1: L-Glutamate => L-Glutamyl 5-phosphate. ATP + L-Glutamate <=> ADP + L-Glutamyl 5-phosphate (R00239, EC 2.7.2.11). Catalysed by glutamate 5-kinase: H0P51_19040.
Step 2: L-Glutamyl 5-phosphate => L-Glutamate 5-semialdehyde. L-Glutamate 5-semialdehyde + Orthophosphate + NADP+ <=> L-Glutamyl 5-phosphate + NADPH + H+ (R03313, EC 1.2.1.41). Catalysed by glutamate-5-semialdehyde dehydrogenase: H0P51_18995.
Step 3: L-Glutamate 5-semialdehyde => (S)-1-Pyrroline-5-carboxylate. L-Glutamate 5-semialdehyde <=> (S)-1-Pyrroline-5-carboxylate + H2O (R03314). Non-enzymatic.
Step 4: (S)-1-Pyrroline-5-carboxylate => L-Proline. L-Proline + NADP+ <=> (S)-1-Pyrroline-5-carboxylate + NADPH + H+ (R01251, EC 1.5.1.2). Catalysed by pyrroline-5-carboxylate reductase: H0P51_04210.

Arginine biosynthesis, ornithine => arginine (module M00844, complete in this genome)
Step 1: Carbamoyl phosphate + L-Ornithine => L-Citrulline. Carbamoyl phosphate + L-Ornithine <=> Orthophosphate + L-Citrulline (R01398, EC 2.1.3.3). Catalysed by ornithine carbamoyltransferase: argF (H0P51_13330).
Step 2: L-Citrulline + L-Aspartate => N-(L-Arginino)succinate. ATP + L-Citrulline + L-Aspartate <=> AMP + Diphosphate + N-(L-Arginino)succinate (R01954, EC 6.3.4.5). Catalysed by argininosuccinate synthase: H0P51_13340.
Step 3: N-(L-Arginino)succinate => L-Arginine + Fumarate. N-(L-Arginino)succinate <=> Fumarate + L-Arginine (R01086, EC 4.3.2.1). Catalysed by argininosuccinate lyase: argH (H0P51_13345).

Cysteine biosynthesis, serine => cysteine (module M00021, complete in this genome)
Step 1: L-Serine => O-Acetyl-L-serine. L-Serine + Acetyl-CoA <=> O-Acetyl-L-serine + CoA (R00586, EC 2.3.1.30). Catalysed by serine O-acetyltransferase: cysE (H0P51_18360), H0P51_22925.
Step 2: O-Acetyl-L-serine + Hydrogen sulfide => L-Cysteine. O-Acetyl-L-serine + Hydrogen sulfide <=> L-Cysteine + Acetate (R00897, EC 2.5.1.47). Catalysed by cysteine synthase: cysK (H0P51_18355).

Shikimate pathway, phosphoenolpyruvate + erythrose-4P => chorismate (module M00022, partly present)
Step 1: Phosphoenolpyruvate + D-Erythrose 4-phosphate => 2-Dehydro-3-deoxy-D-arabino-heptonate 7-phosphate. Phosphoenolpyruvate + D-Erythrose 4-phosphate + H2O <=> 2-Dehydro-3-deoxy-D-arabino-heptonate 7-phosphate + Orthophosphate (R01826, EC 2.5.1.54). Catalysed by 3-deoxy-7-phosphoheptulonate synthase: H0P51_16905.
Step 2: 2-Dehydro-3-deoxy-D-arabino-heptonate 7-phosphate => 3-Dehydroquinate. 2-Dehydro-3-deoxy-D-arabino-heptonate 7-phosphate <=> 3-Dehydroquinate + Orthophosphate (R03083, EC 4.2.3.4). Catalysed by 3-dehydroquinate synthase: H0P51_11790.
Step 3: 3-Dehydroquinate => 3-Dehydroshikimate. 3-Dehydroquinate <=> 3-Dehydroshikimate + H2O (R03084, EC 4.2.1.10). Catalysed by 3-dehydroquinate dehydratase II: aroQ (H0P51_11795).
Step 4: 3-Dehydroshikimate => Shikimate. Reaction R02413. No gene is listed for this step.
Step 5: Shikimate => Shikimate 3-phosphate. ATP + Shikimate <=> ADP + Shikimate 3-phosphate (R02412, EC 2.7.1.71). Catalysed by shikimate kinase: H0P51_11785.
Step 6: Shikimate 3-phosphate => 5-O-(1-Carboxyvinyl)-3-phosphoshikimate. Phosphoenolpyruvate + Shikimate 3-phosphate <=> Orthophosphate + 5-O-(1-Carboxyvinyl)-3-phosphoshikimate (R03460, EC 2.5.1.19). Catalysed by 3-phosphoshikimate 1-carboxyvinyltransferase: aroA (H0P51_06530).
Step 7: 5-O-(1-Carboxyvinyl)-3-phosphoshikimate => Chorismate. 5-O-(1-Carboxyvinyl)-3-phosphoshikimate <=> Chorismate + Orthophosphate (R01714, EC 4.2.3.5). Catalysed by chorismate synthase: aroC (H0P51_11780).

Tryptophan biosynthesis, chorismate => tryptophan (module M00023, partly present)
Step 1: Chorismate => Anthranilate. Chorismate + Ammonia <=> Anthranilate + Pyruvate + H2O (R00985, EC 4.1.3.27). Catalysed by anthranilate synthase component I: H0P51_13030. Alternatively: Chorismate + L-Glutamine <=> Anthranilate + Pyruvate + L-Glutamate (R00986, EC 4.1.3.27). Catalysed by anthranilate synthase component I: H0P51_13030.
Step 2: Anthranilate => N-(5-Phospho-D-ribosyl)anthranilate. Reaction R01073. No gene is listed for this step.
Step 3: N-(5-Phospho-D-ribosyl)anthranilate <=> 1-(2-Carboxyphenylamino)-1-deoxy-D-ribulose 5-phosphate (R03509, EC 5.3.1.24). Catalysed by phosphoribosyl isomerase A: priA.
Step 4: 1-(2-Carboxyphenylamino)-1-deoxy-D-ribulose 5-phosphate => Indoleglycerol phosphate. 1-(2-Carboxyphenylamino)-1-deoxy-D-ribulose 5-phosphate <=> Indoleglycerol phosphate + CO2 + H2O (R03508, EC 4.1.1.48). Catalysed by indole-3-glycerol phosphate synthase: trpC (H0P51_13040).
Step 5: Indoleglycerol phosphate => L-Tryptophan. L-Serine + Indoleglycerol phosphate <=> L-Tryptophan + D-Glyceraldehyde 3-phosphate + H2O (R02722, EC 4.2.1.20). Catalysed by tryptophan synthase alpha chain: H0P51_13050; tryptophan synthase beta chain: trpB (H0P51_13045).

Phenylalanine biosynthesis, chorismate => phenylpyruvate => phenylalanine (module M00024, partly present)
Step 1: Chorismate <=> Prephenate (R01715, EC 5.4.99.5). Catalysed by chorismate mutase: H0P51_15055, H0P51_23395.
Step 2: Prephenate => Phenylpyruvate. Prephenate <=> Phenylpyruvate + H2O + CO2 (R01373, EC 4.2.1.51). Catalysed by prephenate dehydratase: pheA (H0P51_27595).
Step 3: Phenylpyruvate => L-Phenylalanine. L-Phenylalanine + 2-Oxoglutarate <=> Phenylpyruvate + L-Glutamate (R00694, EC 2.6.1.9). Catalysed by histidinol-phosphate aminotransferase: H0P51_03590, H0P51_12980, H0P51_17215, H0P51_27235.

Tyrosine biosynthesis, chorismate => HPP => tyrosine (module M00025, partly present)
Step 1: Chorismate => Prephenate. Reaction R01715 (H0P51_15055, H0P51_23395), as in step 1 of module M00024.
Step 2: Prephenate => 3-(4-Hydroxyphenyl)pyruvate. Prephenate + NAD+ <=> 3-(4-Hydroxyphenyl)pyruvate + CO2 + NADH + H+ (R01728, EC 1.3.1.12). Catalysed by prephenate dehydrogenase: H0P51_27110.
Step 3: 3-(4-Hydroxyphenyl)pyruvate => L-Tyrosine. L-Tyrosine + 2-Oxoglutarate <=> 3-(4-Hydroxyphenyl)pyruvate + L-Glutamate (R00734, EC 2.6.1.9). Catalysed by histidinol-phosphate aminotransferase: H0P51_03590, H0P51_12980, H0P51_17215, H0P51_27235.

Isoleucine biosynthesis, pyruvate => 2-oxobutanoate (module M00535, partly present)
Step 1: Pyruvate => (R)-2-Methylmalate. Reaction R07399. No gene is listed for this step.
Step 2: (R)-2-Methylmalate => 2-Methylmaleate. (R)-2-Methylmalate <=> 2-Methylmaleate + H2O (R03896, EC 4.2.1.35). Catalysed by 3-isopropylmalate/(R)-2-methylmalate dehydratase large subunit: leuC (H0P51_09470); 3-isopropylmalate/(R)-2-methylmalate dehydratase small subunit: leuD (H0P51_09475).
Step 3: 2-Methylmaleate => D-erythro-3-Methylmalate. 2-Methylmaleate + H2O <=> D-erythro-3-Methylmalate (R03898, EC 4.2.1.35). Catalysed by 3-isopropylmalate/(R)-2-methylmalate dehydratase large subunit: leuC; 3-isopropylmalate/(R)-2-methylmalate dehydratase small subunit: leuD.
Step 4: D-erythro-3-Methylmalate => 2-Oxobutanoate. 2-Oxobutanoate + CO2 + NADH + H+ <=> D-erythro-3-Methylmalate + NAD+ (R00994, EC 1.1.1.85). Catalysed by 3-isopropylmalate dehydrogenase: H0P51_09415.

Formaldehyde assimilation, ribulose monophosphate pathway (module M00345, partly present)
Step 1: D-Ribulose 5-phosphate + Formaldehyde <=> D-arabino-Hex-3-ulose 6-phosphate. Reaction R05338. No gene is listed for this step.
Step 2: D-arabino-Hex-3-ulose 6-phosphate <=> D-Fructose 6-phosphate. Reaction R05339. No gene is listed for this step.
Step 3: D-Fructose 6-phosphate <=> D-Fructose 1,6-bisphosphate. ATP + D-Fructose 6-phosphate <=> ADP + D-Fructose 1,6-bisphosphate (R00756, EC 2.7.1.11). Catalysed by 6-phosphofructokinase 2: H0P51_17770; ATP-dependent phosphofructokinase / diphosphate-dependent phosphofructokinase: H0P51_09320.
Step 4: D-Fructose 1,6-bisphosphate <=> D-Glyceraldehyde 3-phosphate. D-Fructose 1,6-bisphosphate <=> Glycerone phosphate + D-Glyceraldehyde 3-phosphate (R01068, EC 4.1.2.13). Catalysed by fructose-bisphosphate aldolase, class II: fbaA (H0P51_03495).

Further reactions
* L-Threonine => 2-Oxobutanoate. L-Threonine <=> 2-Oxobutanoate + Ammonia (R00996, EC 4.3.1.19). Catalysed by threonine dehydratase: ilvA (H0P51_12785).
* L-Methionine => S-Adenosyl-L-methionine. Orthophosphate + Diphosphate + S-Adenosyl-L-methionine <=> ATP + L-Methionine + H2O (R00177, EC 2.5.1.6). Catalysed by S-adenosylmethionine synthetase: H0P51_11985.
* O-Phospho-L-homoserine => L-Threonine. O-Phospho-L-homoserine + H2O <=> L-Threonine + Orthophosphate (R01466, EC 4.2.3.1). Catalysed by threonine synthase: H0P51_20495.
* L-Arogenate => L-Phenylalanine. L-Arogenate <=> L-Phenylalanine + H2O + CO2 (R00691, EC 4.2.1.51). Catalysed by prephenate dehydratase: pheA.
* L-Serine + L-Homocysteine => L-Cystathionine. L-Serine + L-Homocysteine <=> L-Cystathionine + H2O (R01290, EC 4.2.1.22). Catalysed by cystathionine beta-synthase: H0P51_22375.
* D-Ribose 5-phosphate => 5-Phospho-alpha-D-ribose 1-diphosphate. ATP + D-Ribose 5-phosphate <=> AMP + 5-Phospho-alpha-D-ribose 1-diphosphate (R01049, EC 2.7.6.1). Catalysed by ribose-phosphate pyrophosphokinase: H0P51_22845.
* Pyruvate => Oxaloacetate. ATP + Pyruvate + HCO3- <=> ADP + Orthophosphate + Oxaloacetate (R00344, EC 6.4.1.1). Catalysed by pyruvate carboxylase: H0P51_09855, H0P51_22080.
* 3-Methyl-2-oxobutanoic acid => alpha-Isopropylmalate. alpha-Isopropylmalate + CoA <=> Acetyl-CoA + 3-Methyl-2-oxobutanoic acid + H2O (R01213, EC 2.3.3.13). Catalysed by 2-isopropylmalate synthase: leuA (H0P51_26720).
* alpha-Isopropylmalate => (2R,3S)-3-Isopropylmalate. (2R,3S)-3-Isopropylmalate <=> alpha-Isopropylmalate (R10170, EC 4.2.1.33). Catalysed by 3-isopropylmalate/(R)-2-methylmalate dehydratase large subunit: leuC; 3-isopropylmalate/(R)-2-methylmalate dehydratase small subunit: leuD.
* (2R,3S)-3-Isopropylmalate => 4-Methyl-2-oxopentanoate. (2R,3S)-3-Isopropylmalate + NAD+ <=> 4-Methyl-2-oxopentanoate + CO2 + NADH + H+ (R10052, EC 1.1.1.85). Catalysed by 3-isopropylmalate dehydrogenase: H0P51_09415.
* L-Aspartate => L-Asparagine. ATP + L-Aspartate + L-Glutamine + H2O <=> AMP + Diphosphate + L-Asparagine + L-Glutamate (R00578, EC 6.3.5.4). Catalysed by asparagine synthase (glutamine-hydrolysing): H0P51_14075, asnB (H0P51_17020).
* L-Glutamate => L-Glutamine. ATP + L-Glutamate + Ammonia <=> ADP + Orthophosphate + L-Glutamine (R00253, EC 6.3.1.2). Catalysed by glutamine synthetase: H0P51_10385, H0P51_14960, glnA (H0P51_17145), H0P51_17165.
* L-Glutamine => L-Glutamate. 2 L-Glutamate + NADP+ <=> L-Glutamine + 2-Oxoglutarate + NADPH + H+ (R00114, EC 1.4.1.13). Catalysed by glutamate synthase (NADPH) large chain: gltB (H0P51_27900); glutamate synthase (NADPH) small chain: H0P51_27895.
* Glycine <=> L-Serine. 5,10-Methylenetetrahydrofolate + Glycine + H2O <=> Tetrahydrofolate + L-Serine (R00945, EC 2.1.2.1). Catalysed by glycine hydroxymethyltransferase: H0P51_22300.
* L-Serine => Pyruvate. L-Serine <=> Pyruvate + Ammonia (R00220, EC 4.3.1.19). Catalysed by threonine dehydratase: ilvA.
* 2-Oxoglutarate <=> L-Glutamate. L-Alanine + 2-Oxoglutarate <=> Pyruvate + L-Glutamate (R00258, EC 2.6.1.2). Catalysed by alanine-synthesizing transaminase: H0P51_03295.
* (S)-1-Pyrroline-5-carboxylate => L-Proline. L-Proline + NAD+ <=> (S)-1-Pyrroline-5-carboxylate + NADH + H+ (R01248, EC 1.5.1.2). Catalysed by pyrroline-5-carboxylate reductase: H0P51_04210.
* O-Phospho-L-serine => L-Cysteine. O-Phospho-L-serine + Hydrogen sulfide <=> L-Cysteine + Orthophosphate (R07274, EC 2.5.1.47). Catalysed by cysteine synthase: cysK.
* L-Histidinol => L-Histidine. L-Histidinol + 2 NAD+ + H2O <=> L-Histidine + 2 NADH + 2 H+ (R01158, EC 1.1.1.23). Catalysed by histidinol dehydrogenase: hisD.
* L-Leucine <=> 4-Methyl-2-oxopentanoate. L-Leucine + 2-Oxoglutarate <=> 4-Methyl-2-oxopentanoate + L-Glutamate (R01090, EC 2.6.1.42). Catalysed by branched-chain amino acid aminotransferase: H0P51_17070.

Modules complete in this genome
* Valine/isoleucine biosynthesis, pyruvate => valine / 2-oxobutanoate => isoleucine (M00019)
* Serine biosynthesis, glycerate-3P => serine (M00020)
* Cysteine biosynthesis, serine => cysteine (M00021)
* Histidine biosynthesis, PRPP => histidine (M00026)
* Ornithine biosynthesis, glutamate => ornithine (M00028)
* Citrate cycle, first carbon oxidation, oxaloacetate => 2-oxoglutarate (M00010)
* Glycolysis, core module involving three-carbon compounds (M00002)
* PRPP biosynthesis, ribose-5P => PRPP (M00005)
* Pentose phosphate pathway, non-oxidative phase, fructose-6P => ribose-5P (M00007)
* Proline biosynthesis, glutamate => proline (M00015)
* Lysine biosynthesis, succinyl-DAP pathway, aspartate => lysine (M00016)
* Methionine biosynthesis, aspartate => homoserine => methionine (M00017)
* Threonine biosynthesis, aspartate => homoserine => threonine (M00018)
* Isoleucine biosynthesis, threonine => 2-oxobutanoate => isoleucine (M00570)
* Leucine biosynthesis, 2-oxoisovalerate => 2-oxoisocaproate (M00432)
* Arginine biosynthesis, ornithine => arginine (M00844)
